Cardiolipin Biosynthesis CL(i-12:0/13:0/i-15:0/i-21:0) (SMP0228209)

Organism: Homo sapiens
Category: Metabolite Pathway / Metabolic

Description
Cardiolipin (CL) is an important component of the inner mitochondrial membrane where it constitutes about 20% of the total lipid composition. It is essential for the optimal function of numerous enzymes that are involved in mitochondrial energy metabolism (Wikipedia). Cardiolipin biosynthesis occurs mainly in the mitochondria, but there also exists an alternative synthesis route for CDP-diacylglycerol that takes place in the endoplasmic reticulum. This second route may supplement this pathway. All membrane-localized enzymes are coloured dark green in the image. First, dihydroxyacetone phosphate (or glycerone phosphate) from glycolysis is used by the cytosolic enzyme glycerol-3-phosphate dehydrogenase [NAD(+)] to synthesize sn-glycerol 3-phosphate. Second, the mitochondrial outer membrane enzyme glycerol-3-phosphate acyltransferase esterifies an acyl-group to the sn-1 position of sn-glycerol 3-phosphate to form 1-acyl-sn-glycerol 3-phosphate (lysophosphatidic acid or LPA). Third, the enzyme 1-acyl-sn-glycerol-3-phosphate acyltransferase converts LPA into phosphatidic acid (PA or 1,2-diacyl-sn-glycerol 3-phosphate) by esterifying an acyl-group to the sn-2 position of the glycerol backbone. PA is then transferred to the inner mitochondrial membrane to continue cardiolipin synthesis. Fourth, magnesium-dependent phosphatidate cytidylyltransferase catalyzes the conversion of PA into CDP-diacylglycerol. Fifth, CDP-diacylglycerol--glycerol-3-phosphate 3-phosphatidyltransferase synthesizes phosphatidylglycerophosphate (PGP). Sixth, phosphatidylglycerophosphatase and protein-tyrosine phosphatase dephosphorylates PGP to form phosphatidylglycerol (PG). Last, cardiolipin synthase catalyzes the synthesis of cardiolipin by transferring a phosphatidyl group from a second CDP-diacylglycerol to PG. It requires a divalent metal cation cofactor.

Reactions among these elements
1. Dihydroxyacetone phosphate + NADH => Glycerol 3-phosphate + NAD; enzyme: Glycerol-3-phosphate dehydrogenase [NAD(+)], cytoplasmic (GPD1)
2. Isododecanoyl-CoA + Glycerol 3-phosphate => Coenzyme A + LysoPA(i-12:0/0:0); enzyme: Glycerol-3-phosphate acyltransferase (GPAM)

Proteins
Glycerol-3-phosphate dehydrogenase [NAD(+)], cytoplasmic (GPD1, P21695); 1-Acyl-sn-glycerol-3-phosphate acyltransferase epsilon (AGPAT5, Q9NUQ2); Phosphatidate cytidylyltransferase 2 (CDS2, O95674); CDP-diacylglycerol--glycerol-3-phosphate 3-phosphatidyltransferase, mitochondrial (PGS1, Q32NB8); Phosphatidylglycerophosphatase and protein-tyrosine phosphatase 1 (PTPMT1, Q8WUK0); Cardiolipin synthase (CRLS1, Q9UJA2); Glycerol-3-phosphate acyltransferase

Genes in the diagram
GPAM

Metabolites
CDP-DG(i-15:0/i-21:0); Coenzyme A; Cytidine monophosphate; Cytidine triphosphate; Dihydroxyacetone phosphate; Glycerol 3-phosphate; Hydrogen Ion; Isododecanoyl-CoA; LysoPA(i-12:0/0:0); NAD; NADH; PG(16:0/16:0); Phosphate; Pyrophosphate; Tridecanoyl-CoA; Water

References
PMID 16678169, PMID 21173190, PMID 22409430, PMID 18238778, PMID 16460752, PMID 24549054, PMID 7772607, PMID 14702039, PMID 17974005